A KEGG organism pathway
Organism: Enterobacter sp. E20 (Prokaryotes > Bacteria > Enterobacteria > Enterobacter)
Genes are placed on KEGG's reference pathway by orthology. The organism may not use every step.

Reaction sequence 1:
Step 1: Pyruvate + Thiamin diphosphate => 2-(alpha-Hydroxyethyl)thiamine diphosphate. Pyruvate + Thiamin diphosphate <=> 2-(alpha-Hydroxyethyl)thiamine diphosphate + CO2 (R00014, EC 1.2.4.1). Catalysed by pyruvate dehydrogenase E1 component: aceE (NI40_003635).
Step 2: 2-(alpha-Hydroxyethyl)thiamine diphosphate + Enzyme N6-(lipoyl)lysine <=> [Dihydrolipoyllysine-residue acetyltransferase] S-acetyldihydrolipoyllysine + Thiamin diphosphate (R03270, EC 1.2.4.1). Catalysed by pyruvate dehydrogenase E1 component: aceE.
Step 3: [Dihydrolipoyllysine-residue acetyltransferase] S-acetyldihydrolipoyllysine <=> Acetyl-CoA + Enzyme N6-(dihydrolipoyl)lysine. Acetyl-CoA + Enzyme N6-(dihydrolipoyl)lysine <=> CoA + [Dihydrolipoyllysine-residue acetyltransferase] S-acetyldihydrolipoyllysine (R02569, EC 2.3.1.12). Catalysed by pyruvate dehydrogenase E2 component (dihydrolipoyllysine-residue acetyltransferase): aceF (NI40_003640).
  Alternative to steps 1-3: Pyruvate => Acetyl-CoA. Pyruvate + CoA + NAD+ <=> Acetyl-CoA + CO2 + NADH + H+ (R00209, EC 1.2.1.104). Catalysed by pyruvate dehydrogenase E1 component: aceE; dihydrolipoyl dehydrogenase: NI40_003645; pyruvate dehydrogenase E2 component (dihydrolipoyllysine-residue acetyltransferase): aceF. Alternatively: 2 Reduced ferredoxin + Acetyl-CoA + CO2 + 2 H+ <=> 2 Oxidized ferredoxin + Pyruvate + CoA (R01196, EC 1.2.7.1). Catalysed by pyruvate-ferredoxin/flavodoxin oxidoreductase: NI40_011970. Alternatively: Pyruvate + CoA + Oxidized flavodoxin <=> Acetyl-CoA + CO2 + Reduced flavodoxin (R10866, EC 1.2.8.1). Catalysed by pyruvate-ferredoxin/flavodoxin oxidoreductase: NI40_011970.
Step 4: Enzyme N6-(dihydrolipoyl)lysine <=> Enzyme N6-(lipoyl)lysine. Enzyme N6-(dihydrolipoyl)lysine + NAD+ <=> Enzyme N6-(lipoyl)lysine + NADH + H+ (R07618, EC 1.8.1.4). Catalysed by dihydrolipoyl dehydrogenase: NI40_003645.

Reaction sequence 2:
Step 1: Acetyl-CoA <=> Acetyl phosphate. Acetyl-CoA + Orthophosphate <=> CoA + Acetyl phosphate (R00230, EC 2.3.1.8). Catalysed by phosphate acetyltransferase: NI40_015630.
Step 2: Acetyl phosphate <=> Acetate. ATP + Acetate <=> ADP + Acetyl phosphate (R00315, EC 2.7.2.1). Catalysed by acetate kinase: NI40_015625.

Reaction sequence 3:
Step 1: Phosphoenolpyruvate + CO2 => Oxaloacetate. Orthophosphate + Oxaloacetate <=> H2O + Phosphoenolpyruvate + CO2 (R00345, EC 4.1.1.31). Catalysed by phosphoenolpyruvate carboxylase: NI40_021635.
Step 2: Oxaloacetate <=> (S)-Malate. (S)-Malate + NAD+ <=> Oxaloacetate + NADH + H+ (R00342, EC 1.1.1.37). Catalysed by malate dehydrogenase: NI40_019945.

Further reactions:
  (S)-Malate <=> Pyruvate + CO2. (S)-Malate + NADP+ <=> Pyruvate + CO2 + NADPH + H+ (R00216, EC 1.1.1.40). Catalysed by malate dehydrogenase (oxaloacetate-decarboxylating)(NADP+): NI40_016140.
  Pyruvate <=> Phosphoenolpyruvate. ATP + Pyruvate + H2O <=> AMP + Phosphoenolpyruvate + Orthophosphate (R00199, EC 2.7.9.2). Catalysed by pyruvate, water dikinase: NI40_009395.
  Phosphoenolpyruvate => Pyruvate. ATP + Pyruvate <=> ADP + Phosphoenolpyruvate (R00200, EC 2.7.1.40). Catalysed by pyruvate kinase: NI40_013625, NI40_009500.
  Acetyl phosphate => Acetate. Acetyl phosphate + H2O <=> Acetate + Orthophosphate (R00317, EC 3.6.1.7). Catalysed by acylphosphatase: NI40_007380.
  Acetyl-CoA + Formate <=> Pyruvate. Acetyl-CoA + Formate <=> CoA + Pyruvate (R00212, EC 2.3.1.54). Catalysed by formate C-acetyltransferase: NI40_019445, NI40_007090.
  Acetate <=> Acetyl adenylate. ATP + Acetate <=> Diphosphate + Acetyl adenylate (R00316, EC 6.2.1.1). Catalysed by acetyl-CoA synthetase: NI40_001675.
  Acetyl adenylate <=> Acetyl-CoA. Acetyl adenylate + CoA <=> AMP + Acetyl-CoA (R00236, EC 6.2.1.1). Catalysed by acetyl-CoA synthetase: NI40_001675.
  Acetyl-CoA => Acetoacetyl-CoA. 2 Acetyl-CoA <=> CoA + Acetoacetyl-CoA (R00238, EC 2.3.1.9). Catalysed by acetyl-CoA C-acetyltransferase: NI40_018000, NI40_009335.
  Acetyl-CoA => (S)-Malate. (S)-Malate + CoA <=> Acetyl-CoA + H2O + Glyoxylate (R00472, EC 2.3.3.9). Catalysed by malate synthase: NI40_001090.
  (S)-Malate <=> Pyruvate. (S)-Malate + NAD+ <=> Pyruvate + CO2 + NADH + H+ (R00214, EC 1.1.1.38). Catalysed by malate dehydrogenase (oxaloacetate-decarboxylating): NI40_011775, NI40_011580.
  Pyruvate => Acetate. Pyruvate + Ubiquinone + H2O <=> Acetate + Ubiquinol + CO2 (R03145, EC 1.2.5.1). Catalysed by pyruvate dehydrogenase (quinone): NI40_006915.
  Acetyl-CoA => Malonyl-CoA. ATP + Acetyl-CoA + HCO3- <=> ADP + Orthophosphate + Malonyl-CoA (R00742, EC 6.4.1.2). Catalysed by acetyl-CoA carboxylase, biotin carboxylase subunit: NI40_020060; acetyl-CoA carboxylase carboxyl transferase subunit alpha: NI40_003945; acetyl-CoA carboxylase carboxyl transferase subunit beta: NI40_015750; acetyl-CoA carboxylase biotin carboxyl carrier protein: NI40_020055.
  Acetyl-CoA => alpha-Isopropylmalate. alpha-Isopropylmalate + CoA <=> Acetyl-CoA + 3-Methyl-2-oxobutanoic acid + H2O (R01213, EC 2.3.3.13). Catalysed by 2-isopropylmalate synthase: NI40_017260, NI40_003445.
  Pyruvate <=> (R)-Lactate. (R)-Lactate + Quinone <=> Pyruvate + Hydroquinone (R11591, EC 1.1.5.12). Catalysed by D-lactate dehydrogenase (quinone): NI40_014980.
  (R)-Lactate <=> Pyruvate. (R)-Lactate + NAD+ <=> Pyruvate + NADH + H+ (R00704, EC 1.1.1.28). Catalysed by D-lactate dehydrogenase (quinone): NI40_014980; D-lactate dehydrogenase: NI40_010375.
  Oxaloacetate <=> Phosphoenolpyruvate. ATP + Oxaloacetate <=> ADP + Phosphoenolpyruvate + CO2 (R00341, EC 4.1.1.49). Catalysed by phosphoenolpyruvate carboxykinase (ATP): NI40_020635.
  Phosphoenolpyruvate => Pyruvate. Nucleoside triphosphate + Pyruvate <=> NDP + Phosphoenolpyruvate (R02320, EC 2.7.1.40). Catalysed by pyruvate kinase: NI40_013625, NI40_009500.
  (S)-Malate <=> Fumarate. (S)-Malate <=> Fumarate + H2O (R01082, EC 4.2.1.2). Catalysed by fumarate hydratase D: NI40_009530; fumarate hydratase, class I: NI40_014235, NI40_009815; fumarate hydratase, class II: fumC (NI40_009820).
  Fumarate => Succinate. Quinone + Succinate <=> Hydroquinone + Fumarate (R02164, EC 1.3.5.1). Catalysed by succinate dehydrogenase flavoprotein subunit: NI40_002095; succinate dehydrogenase iron-sulfur subunit: NI40_002090; succinate dehydrogenase subunit C: NI40_002085; succinate dehydrogenase subunit D: NI40_002080.
  (S)-Malate <=> Oxaloacetate. (S)-Malate + FAD <=> Oxaloacetate + FADH2 (R01257, EC 1.1.5.4). Catalysed by malate dehydrogenase (quinone): NI40_015360.
  (S)-Lactate => Pyruvate. (S)-Lactate + 2 Ferricytochrome c <=> Pyruvate + 2 Ferrocytochrome c + 2 H+ (R00196, EC 1.1.2.3). Catalysed by L-lactate dehydrogenase (cytochrome): lldD (NI40_000630).
  Ethanol <=> Acetaldehyde. Ethanol + NADP+ <=> Acetaldehyde + NADPH + H+ (R00746, EC 1.1.1.2). Catalysed by alcohol/geraniol dehydrogenase (NADP+): NI40_019875.
  Acetaldehyde <=> Acetyl-CoA. Acetaldehyde + CoA + NAD+ <=> Acetyl-CoA + NADH + H+ (R00228, EC 1.2.1.10). Catalysed by acetaldehyde dehydrogenase / alcohol dehydrogenase: NI40_012850.
  Acetaldehyde <=> Acetate. Acetaldehyde + NAD+ + H2O <=> Acetate + NADH + H+ (R00710, EC 1.2.1.3). Catalysed by aldehyde dehydrogenase (NAD+): NI40_002755.
  Acetaldehyde <=> Acetate. Acetaldehyde + NADP+ + H2O <=> Acetate + NADPH + H+ (R00711, EC 1.2.1.-). Catalysed by aldehyde dehydrogenase: NI40_000690.
  Ethanol <=> Acetaldehyde. Ethanol + NAD+ <=> Acetaldehyde + NADH + H+ (R00754, EC 1.1.1.1). Catalysed by alcohol dehydrogenase: NI40_021845; S-(hydroxymethyl)glutathione dehydrogenase / alcohol dehydrogenase: NI40_018690, NI40_010865; acetaldehyde dehydrogenase / alcohol dehydrogenase: NI40_012850; alcohol dehydrogenase, propanol-preferring: adhP (NI40_011590).
  (R)-S-Lactoylglutathione => (R)-Lactate. (R)-S-Lactoylglutathione + H2O <=> Glutathione + (R)-Lactate (R01736, EC 3.1.2.6). Catalysed by hydroxyacylglutathione hydrolase: NI40_004080, NI40_007205.
  (R)-Lactaldehyde <=> Methylglyoxal. (R)-Lactaldehyde + NAD+ <=> Methylglyoxal + NADH + H+ (R02527, EC 1.1.1.79). Catalysed by glyoxylate/hydroxypyruvate reductase: ghrA (NI40_007760).
  (R)-S-Lactoylglutathione <=> Methylglyoxal. (R)-S-Lactoylglutathione <=> Glutathione + Methylglyoxal (R02530, EC 4.4.1.5). Catalysed by lactoylglutathione lyase: NI40_002720, NI40_009635.

Other genes on the map:
  NI40_000820: D-glycerate dehydrogenase [K00090; EC 1.1.1.79, 1.1.1.81, 1.1.1.215]

Compounds on the reference map, across all species:
Pyruvate; Acetyl-CoA; Acetate; Oxaloacetate; Succinate; Formate; Thiamin diphosphate; Phosphoenolpyruvate; Malonyl-CoA; Acetaldehyde; Fumarate; (S)-Malate; (S)-Lactate; Acetyl phosphate; (R)-Lactate; Acetoacetyl-CoA; (S)-Lactaldehyde; Ethanol; Methylglyoxal; (R)-Lactaldehyde; (R)-2-Hydroxybutane-1,2,4-tricarboxylate; (R)-2-Ethylmalate; alpha-Isopropylmalate; Acetylenedicarboxylate; (R)-S-Lactoylglutathione; 2-Hydroxyethylenedicarboxylate; 2-(alpha-Hydroxyethyl)thiamine diphosphate; Acetyl adenylate; 2-Propylmalate; Enzyme N6-(lipoyl)lysine; Enzyme N6-(dihydrolipoyl)lysine; [Dihydrolipoyllysine-residue acetyltransferase] S-acetyldihydrolipoyllysine

The pathway described above: Pyruvate metabolism - Enterobacter sp. E20
KEGG pathway enx00620
Class: Metabolism > Carbohydrate metabolism

Modules complete in this genome:
  Phosphate acetyltransferase-acetate kinase pathway, acetyl-CoA => acetate (M00579)
  CAM (Crassulacean acid metabolism), dark (M00168)
  Pyruvate oxidation, pyruvate => acetyl-CoA (M00307)

Related pathways:
  Glycolysis / Gluconeogenesis; Citrate cycle (TCA cycle); Fatty acid biosynthesis; Alanine, aspartate and glutamate metabolism; Glycine, serine and threonine metabolism; Valine, leucine and isoleucine biosynthesis; Lysine biosynthesis; Glyoxylate and dicarboxylate metabolism; Propanoate metabolism; Butanoate metabolism; Nicotinate and nicotinamide metabolism
